A KEGG organism pathway
Organism: Nostoc flagelliforme (Prokaryotes > Bacteria > Cyanobacteriota > Nostoc) (part 4 of 7)
Projected from a reference pathway through KEGG orthologs, so not all of it need apply to this organism.

## Reaction sequence 54
8) Riboflavin <=> FMN. ATP + Riboflavin <=> ADP + FMN (R00549, EC 2.7.1.26). Catalysed by riboflavin kinase / FMN adenylyltransferase: COO91_02244.
9) FMN <=> FAD. ATP + FMN <=> Diphosphate + FAD (R00161, EC 2.7.7.2). Catalysed by riboflavin kinase / FMN adenylyltransferase: COO91_02244.

## Reaction sequence 55
1) ADP <=> dADP. dADP + Thioredoxin disulfide + H2O <=> Thioredoxin + ADP (R02017, EC 1.17.4.1). Catalysed by ribonucleoside-diphosphate reductase beta chain: COO91_07133.
2) dADP <=> dATP. ATP + dADP <=> ADP + dATP (R01137, EC 2.7.4.6). Catalysed by nucleoside-diphosphate kinase: COO91_07230.
3) New starting compound: GDP <=> dGDP. dGDP + Thioredoxin disulfide + H2O <=> GDP + Thioredoxin (R02019, EC 1.17.4.1). Catalysed by ribonucleoside-diphosphate reductase beta chain: COO91_07133.
4) dGDP <=> dGTP. ATP + dGDP <=> ADP + dGTP (R01857, EC 2.7.4.6). Catalysed by nucleoside-diphosphate kinase: COO91_07230.
5) New starting compound: CDP <=> dCDP. dCDP + Thioredoxin disulfide + H2O <=> Thioredoxin + CDP (R02024, EC 1.17.4.1). Catalysed by ribonucleoside-diphosphate reductase beta chain: COO91_07133.
6) dCDP <=> dCTP. ATP + dCDP <=> ADP + dCTP (R02326, EC 2.7.4.6). Catalysed by nucleoside-diphosphate kinase: COO91_07230.
7) New starting compound: UDP <=> dUDP. dUDP + Thioredoxin disulfide + H2O <=> Thioredoxin + UDP (R02018, EC 1.17.4.1). Catalysed by ribonucleoside-diphosphate reductase beta chain: COO91_07133.
8) dUDP <=> dUTP. ATP + dUDP <=> ADP + dUTP (R02331, EC 2.7.4.6). Catalysed by nucleoside-diphosphate kinase: COO91_07230.

## Reaction sequence 56 (genes listed for only part of it)
1) Cob(II)yrinate a,c diamide <=> Adenosyl cobyrinate a,c diamide. 2 ATP + 2 Cob(II)yrinate a,c diamide + [Reduced NADPH---hemoprotein reductase] <=> 2 Triphosphate + 2 Adenosyl cobyrinate a,c diamide + [Oxidized NADPH---hemoprotein reductase] (R12184, EC 2.5.1.17). Catalysed by cob(I)alamin adenosyltransferase: COO91_03264; cob(I)alamin adenosyltransferase: COO91_04226, COO91_06186.
2) Adenosyl cobyrinate a,c diamide <=> Adenosyl cobyrinate hexaamide. Adenosyl cobyrinate a,c diamide + 4 L-Glutamine + 4 ATP + 4 H2O <=> Adenosyl cobyrinate hexaamide + 4 L-Glutamate + 4 Orthophosphate + 4 ADP (R05225, EC 6.3.5.10). Catalysed by adenosylcobyric acid synthase: COO91_05711.
3) Adenosyl cobyrinate hexaamide <=> Adenosyl cobinamide. ATP + Adenosyl cobyrinate hexaamide + (R)-1-Aminopropan-2-ol <=> ADP + Orthophosphate + Adenosyl cobinamide (R07302, EC 6.3.1.10). Catalysed by adenosylcobinamide-phosphate synthase: COO91_06817.
4) Adenosyl cobinamide <=> Adenosyl cobinamide phosphate. Adenosyl cobinamide + ATP <=> Adenosyl cobinamide phosphate + ADP (R05221, EC 2.7.1.156). Catalysed by adenosylcobinamide kinase / adenosylcobinamide-phosphate guanylyltransferase: COO91_02997. Alternatively: Adenosyl cobinamide + GTP <=> Adenosyl cobinamide phosphate + GDP (R06558, EC 2.7.1.156). Catalysed by adenosylcobinamide kinase / adenosylcobinamide-phosphate guanylyltransferase: COO91_02997.
  Alternative to steps 3-4: Adenosyl cobyrinate hexaamide <=> Adenosyl cobinamide phosphate. Adenosyl cobyrinate hexaamide + D-1-Aminopropan-2-ol O-phosphate + ATP <=> Adenosyl cobinamide phosphate + ADP + Orthophosphate (R06529, EC 6.3.1.10). Catalysed by adenosylcobinamide-phosphate synthase: COO91_06817.
5) Adenosyl cobinamide phosphate <=> Adenosine-GDP-cobinamide. Adenosyl cobinamide phosphate + GTP <=> Adenosine-GDP-cobinamide + Diphosphate (R05222, EC 2.7.7.62). Catalysed by adenosylcobinamide kinase / adenosylcobinamide-phosphate guanylyltransferase: COO91_02997.
6) New starting compound: Dimethylbenzimidazole <=> N1-(5-Phospho-alpha-D-ribosyl)-5,6-dimethylbenzimidazole. Reaction R04148. No gene is listed for this step.
7) N1-(5-Phospho-alpha-D-ribosyl)-5,6-dimethylbenzimidazole <=> alpha-Ribazole. Reaction R04594. No gene is listed for this step.
8) Adenosine-GDP-cobinamide + alpha-Ribazole <=> Cobamide coenzyme. Cobamide coenzyme + GMP <=> Adenosine-GDP-cobinamide + alpha-Ribazole (R05223, EC 2.7.8.26). Catalysed by adenosylcobinamide-GDP ribazoletransferase: COO91_06991.

## Reaction sequence 57 (genes listed for only part of it)
1) Malonyl-[acyl-carrier protein] <=> Malonyl-[acp] methyl ester. Reaction R09543. No gene is listed for this step.
2) Malonyl-[acp] methyl ester <=> 3-Ketoglutaryl-[acp] methyl ester. Malonyl-[acp] methyl ester + Malonyl-[acyl-carrier protein] <=> 3-Ketoglutaryl-[acp] methyl ester + CO2 + Acyl-carrier protein (R10115, EC 2.3.1.179). Catalysed by 3-oxoacyl-[acyl-carrier-protein] synthase II: COO91_05326, COO91_06697.
3) 3-Ketoglutaryl-[acp] methyl ester <=> 3-Hydroxyglutaryl-[acp] methyl ester. 3-Ketoglutaryl-[acp] methyl ester + NADPH + H+ <=> 3-Hydroxyglutaryl-[acp] methyl ester + NADP+ (R10116, EC 1.1.1.100). Catalysed by 3-oxoacyl-[acyl-carrier protein] reductase: COO91_02196, COO91_08656, COO91_08716, COO91_10528.
4) 3-Hydroxyglutaryl-[acp] methyl ester <=> Enoylglutaryl-[acp] methyl ester. 3-Hydroxyglutaryl-[acp] methyl ester <=> Enoylglutaryl-[acp] methyl ester + H2O (R10117, EC 4.2.1.59). Catalysed by 3-hydroxyacyl-[acyl-carrier-protein] dehydratase: COO91_03904.
5) Enoylglutaryl-[acp] methyl ester <=> Glutaryl-[acp] methyl ester. Enoylglutaryl-[acp] methyl ester + NADPH + H+ <=> Glutaryl-[acp] methyl ester + NADP+ (R10118, EC 1.3.1.10). Catalysed by enoyl-[acyl-carrier protein] reductase I: COO91_02425.
6) Glutaryl-[acp] methyl ester <=> 3-Ketopimeloyl-[acp] methyl ester. Glutaryl-[acp] methyl ester + Malonyl-[acyl-carrier protein] <=> 3-Ketopimeloyl-[acp] methyl ester + CO2 + Acyl-carrier protein (R10119, EC 2.3.1.179). Catalysed by 3-oxoacyl-[acyl-carrier-protein] synthase II: COO91_05326, COO91_06697.
7) 3-Ketopimeloyl-[acp] methyl ester <=> 3-Hydroxypimeloyl-[acp] methyl ester. 3-Ketopimeloyl-[acp] methyl ester + NADPH + H+ <=> 3-Hydroxypimeloyl-[acp] methyl ester + NADP+ (R10120, EC 1.1.1.100). Catalysed by 3-oxoacyl-[acyl-carrier protein] reductase: COO91_02196, COO91_08656, COO91_08716, COO91_10528.
8) 3-Hydroxypimeloyl-[acp] methyl ester <=> Enoylpimeloyl-[acp] methyl ester. 3-Hydroxypimeloyl-[acp] methyl ester <=> Enoylpimeloyl-[acp] methyl ester + H2O (R10121, EC 4.2.1.59). Catalysed by 3-hydroxyacyl-[acyl-carrier-protein] dehydratase: COO91_03904.
9) Enoylpimeloyl-[acp] methyl ester <=> Pimeloyl-[acyl-carrier protein] methyl ester. Enoylpimeloyl-[acp] methyl ester + NADPH + H+ <=> Pimeloyl-[acyl-carrier protein] methyl ester + NADP+ (R10122, EC 1.3.1.10). Catalysed by enoyl-[acyl-carrier protein] reductase I: COO91_02425.
10) Pimeloyl-[acyl-carrier protein] methyl ester <=> Pimeloyl-[acyl-carrier protein]. Reaction R09725. No gene is listed for this step.

## Reaction sequence 58 (genes listed for only part of it)
1) L-Aspartate <=> 4-Phospho-L-aspartate. Reaction R00480 (COO91_03136), as in step 1 of reaction sequence 11.
2) 4-Phospho-L-aspartate <=> L-Aspartate 4-semialdehyde. Reaction R02291 (COO91_02361), as in step 2 of reaction sequence 11.
3) L-Aspartate 4-semialdehyde <=> L-Homoserine. Reaction R01773 (COO91_04659), as in step 3 of reaction sequence 16. Alternatively: Reaction R01775 (COO91_04659), as in step 3 of reaction sequence 16.
4) L-Homoserine <=> O-Succinyl-L-homoserine. Succinyl-CoA + L-Homoserine <=> CoA + O-Succinyl-L-homoserine (R01777, EC 2.3.1.46). Catalysed by homoserine O-acetyltransferase/O-succinyltransferase: COO91_01752.
5) O-Succinyl-L-homoserine <=> L-Cystathionine. Reaction R03260. No gene is listed for this step.
6) From the product of step 3: L-Homoserine <=> O-Phospho-L-homoserine. Reaction R01771 (COO91_03877), as in step 4 of reaction sequence 16.
7) O-Phospho-L-homoserine <=> L-Cystathionine. Reaction R13363. No gene is listed for this step.
8) L-Cystathionine <=> L-Homocysteine. Reaction R01286. No gene is listed for this step.
9) L-Homocysteine <=> L-Methionine. 5-Methyltetrahydrofolate + L-Homocysteine <=> Tetrahydrofolate + L-Methionine (R00946, EC 2.1.1.13). Catalysed by 5-methyltetrahydrofolate--homocysteine methyltransferase: COO91_04899.

## Reaction sequence 59 (genes listed for only part of it)
1) Phosphoenolpyruvate + D-Erythrose 4-phosphate <=> 2-Dehydro-3-deoxy-D-arabino-heptonate 7-phosphate. Phosphoenolpyruvate + D-Erythrose 4-phosphate + H2O <=> 2-Dehydro-3-deoxy-D-arabino-heptonate 7-phosphate + Orthophosphate (R01826, EC 2.5.1.54). Catalysed by 3-deoxy-7-phosphoheptulonate synthase: COO91_06201; 3-deoxy-7-phosphoheptulonate synthase: COO91_00791, COO91_05389, COO91_06163.
2) 2-Dehydro-3-deoxy-D-arabino-heptonate 7-phosphate <=> 3-Dehydroquinate. 2-Dehydro-3-deoxy-D-arabino-heptonate 7-phosphate <=> 3-Dehydroquinate + Orthophosphate (R03083, EC 4.2.3.4). Catalysed by 3-dehydroquinate synthase: COO91_00782, COO91_03690.
3) 3-Dehydroquinate <=> 3-Dehydroshikimate. 3-Dehydroquinate <=> 3-Dehydroshikimate + H2O (R03084, EC 4.2.1.10). Catalysed by 3-dehydroquinate dehydratase II: COO91_03092.
4) 3-Dehydroshikimate <=> Shikimate. Reaction R02413. No gene is listed for this step.
5) Shikimate <=> Shikimate 3-phosphate. ATP + Shikimate <=> ADP + Shikimate 3-phosphate (R02412, EC 2.7.1.71). Catalysed by shikimate kinase: COO91_07404.
6) Shikimate 3-phosphate <=> 5-O-(1-Carboxyvinyl)-3-phosphoshikimate. Phosphoenolpyruvate + Shikimate 3-phosphate <=> Orthophosphate + 5-O-(1-Carboxyvinyl)-3-phosphoshikimate (R03460, EC 2.5.1.19). Catalysed by 3-phosphoshikimate 1-carboxyvinyltransferase: COO91_08682.
7) 5-O-(1-Carboxyvinyl)-3-phosphoshikimate <=> Chorismate. 5-O-(1-Carboxyvinyl)-3-phosphoshikimate <=> Chorismate + Orthophosphate (R01714, EC 4.2.3.5). Catalysed by chorismate synthase: COO91_03303.

## Reaction sequence 60
1) L-Glutamine <=> Carbamoyl phosphate. Reaction R00575 (COO91_02736, COO91_07142), as in step 2 of reaction sequence 19.
2) Carbamoyl phosphate <=> N-Carbamoyl-L-aspartate. Carbamoyl phosphate + L-Aspartate <=> Orthophosphate + N-Carbamoyl-L-aspartate (R01397, EC 2.1.3.2). Catalysed by aspartate carbamoyltransferase catalytic subunit: COO91_02689.
3) N-Carbamoyl-L-aspartate <=> (S)-Dihydroorotate. (S)-Dihydroorotate + H2O <=> N-Carbamoyl-L-aspartate (R01993, EC 3.5.2.3). Catalysed by dihydroorotase: COO91_01843, COO91_08870.
4) (S)-Dihydroorotate <=> Orotate. (S)-Dihydroorotate + Quinone <=> Orotate + Hydroquinone (R01868, EC 1.3.5.2). Catalysed by dihydroorotate dehydrogenase: COO91_02271.
5) Orotate + 5-Phospho-alpha-D-ribose 1-diphosphate <=> Orotidine 5'-phosphate. Orotidine 5'-phosphate + Diphosphate <=> Orotate + 5-Phospho-alpha-D-ribose 1-diphosphate (R01870, EC 2.4.2.10). Catalysed by orotate phosphoribosyltransferase: COO91_06500, COO91_10008; uridine monophosphate synthetase: COO91_03308.
6) Orotidine 5'-phosphate <=> UMP. Orotidine 5'-phosphate <=> UMP + CO2 (R00965, EC 4.1.1.23). Catalysed by orotidine-5'-phosphate decarboxylase: COO91_04545; uridine monophosphate synthetase: COO91_03308.

## Reaction sequence 61 (genes listed for only part of it)
1) Sulfur-carrier protein <=> Adenylyl-[sulfur-carrier protein]. Reaction R07459. No gene is listed for this step.
2) Adenylyl-[sulfur-carrier protein] <=> Thiocarboxy-[sulfur-carrier protein]. Reaction R07461. No gene is listed for this step.
3) New starting compound: L-Tyrosine <=> Iminoglycine. Reaction R10246. No gene is listed for this step.
4) 1-Deoxy-D-xylulose 5-phosphate + Iminoglycine + Thiocarboxy-[sulfur-carrier protein] <=> 2-[(2R,5Z)-2-Carboxy-4-methylthiazol-5(2H)-ylidene]ethyl phosphate. 1-Deoxy-D-xylulose 5-phosphate + Iminoglycine + Thiocarboxy-[sulfur-carrier protein] <=> 2-[(2R,5Z)-2-Carboxy-4-methylthiazol-5(2H)-ylidene]ethyl phosphate + Sulfur-carrier protein + 2 H2O (R10247, EC 2.8.1.10). Catalysed by thiazole synthase: COO91_04352.
5) 2-[(2R,5Z)-2-Carboxy-4-methylthiazol-5(2H)-ylidene]ethyl phosphate <=> 2-(2-Carboxy-4-methylthiazol-5-yl)ethyl phosphate. Reaction R09977. No gene is listed for this step.
6) New starting compound: Aminoimidazole ribotide <=> 4-Amino-2-methyl-5-(phosphooxymethyl)pyrimidine. Aminoimidazole ribotide + S-Adenosyl-L-methionine <=> 4-Amino-2-methyl-5-(phosphooxymethyl)pyrimidine + 5'-Deoxyadenosine + L-Methionine + Formate + CO (R03472, EC 4.1.99.17). Catalysed by phosphomethylpyrimidine synthase: COO91_00496.
7) 4-Amino-2-methyl-5-(phosphooxymethyl)pyrimidine <=> 4-Amino-5-hydroxymethyl-2-methylpyrimidine diphosphate. ATP + 4-Amino-2-methyl-5-(phosphooxymethyl)pyrimidine <=> ADP + 4-Amino-5-hydroxymethyl-2-methylpyrimidine diphosphate (R04509, EC 2.7.4.7). Catalysed by hydroxymethylpyrimidine/phosphomethylpyrimidine kinase: COO91_04128.
8) 4-Amino-5-hydroxymethyl-2-methylpyrimidine diphosphate + 2-(2-Carboxy-4-methylthiazol-5-yl)ethyl phosphate <=> Thiamin monophosphate. 4-Amino-5-hydroxymethyl-2-methylpyrimidine diphosphate + 2-(2-Carboxy-4-methylthiazol-5-yl)ethyl phosphate <=> Thiamin monophosphate + Diphosphate + CO2 (R10712, EC 2.5.1.3). Catalysed by thiamine-phosphate pyrophosphorylase: COO91_04392.
9) Thiamin monophosphate <=> Thiamin diphosphate. ATP + Thiamin monophosphate <=> ADP + Thiamin diphosphate (R00617, EC 2.7.4.16). Catalysed by thiamine-monophosphate kinase: COO91_05460.

## Reaction sequence 62 (genes listed for only part of it)
1) UDP <=> dUDP. Reaction R02018 (COO91_07133), as in step 7 of reaction sequence 55.
2) dUDP <=> dUTP. Reaction R02331 (COO91_07230), as in step 8 of reaction sequence 55.
3) dUTP <=> dUMP. Reaction R02100. No gene is listed for this step.
4) dUMP <=> dTMP. 5,10-Methylenetetrahydrofolate + dUMP + NADPH + H+ <=> Tetrahydrofolate + dTMP + NADP+ (R06613, EC 2.1.1.148). Catalysed by thymidylate synthase (FAD): COO91_03272.
5) dTMP <=> dTDP. ATP + dTMP <=> ADP + dTDP (R02094, EC 2.7.4.9). Catalysed by dTMP kinase: COO91_02089.
6) dTDP <=> dTTP. ATP + dTDP <=> ADP + dTTP (R02093, EC 2.7.4.6). Catalysed by nucleoside-diphosphate kinase: COO91_07230.

## Reaction sequence 63 (genes listed for only part of it)
1) L-Valine <=> 3-Methyl-2-oxobutanoic acid. Reaction R01214. No gene is listed for this step.
2) 3-Methyl-2-oxobutanoic acid <=> 2-Dehydropantoate. 5,10-Methylenetetrahydrofolate + 3-Methyl-2-oxobutanoic acid + H2O <=> Tetrahydrofolate + 2-Dehydropantoate (R01226, EC 2.1.2.11). Catalysed by 3-methyl-2-oxobutanoate hydroxymethyltransferase: COO91_05990.
3) 2-Dehydropantoate <=> (R)-Pantoate. (R)-Pantoate + NADP+ <=> 2-Dehydropantoate + NADPH + H+ (R02472, EC 1.1.1.169). Catalysed by 2-dehydropantoate 2-reductase: COO91_01674, COO91_04087.
4) New starting compound: L-Aspartate <=> beta-Alanine. L-Aspartate <=> beta-Alanine + CO2 (R00489, EC 4.1.1.11). Catalysed by aspartate 1-decarboxylase: COO91_06325.
5) (R)-Pantoate + beta-Alanine <=> Pantothenate. ATP + (R)-Pantoate + beta-Alanine <=> AMP + Diphosphate + Pantothenate (R02473, EC 6.3.2.1). Catalysed by pantoate ligase / CMP/dCMP kinase: COO91_00329.

## Reaction sequence 64
1) Chorismate <=> Prephenate (R01715, EC 5.4.99.5). Catalysed by chorismate mutase: COO91_04756; chorismate mutase / prephenate dehydrogenase: COO91_00780.
2) Prephenate <=> Phenylpyruvate. Prephenate <=> Phenylpyruvate + H2O + CO2 (R01373, EC 4.2.1.51). Catalysed by prephenate dehydratase: COO91_04520.
3) Phenylpyruvate <=> L-Phenylalanine. L-Phenylalanine + 2-Oxoglutarate <=> Phenylpyruvate + L-Glutamate (R00694, EC 2.6.1.1, 2.6.1.9). Catalysed by aspartate aminotransferase: COO91_07007; histidinol-phosphate aminotransferase: COO91_02291, COO91_08701.

## Reaction sequence 65
1) Chorismate <=> Prephenate. Reaction R01715 (COO91_04756, COO91_00780), as in step 1 of reaction sequence 64.
2) Prephenate <=> 3-(4-Hydroxyphenyl)pyruvate. Prephenate + NAD+ <=> 3-(4-Hydroxyphenyl)pyruvate + CO2 + NADH + H+ (R01728, EC 1.3.1.12). Catalysed by chorismate mutase / prephenate dehydrogenase: COO91_00780.
3) 3-(4-Hydroxyphenyl)pyruvate <=> L-Tyrosine. L-Tyrosine + 2-Oxoglutarate <=> 3-(4-Hydroxyphenyl)pyruvate + L-Glutamate (R00734, EC 2.6.1.1, 2.6.1.9). Catalysed by aspartate aminotransferase: COO91_07007; histidinol-phosphate aminotransferase: COO91_02291, COO91_08701.

## Reaction sequence 66 (genes listed for only part of it)
1) L-Methionine <=> S-Adenosyl-L-methionine. Orthophosphate + Diphosphate + S-Adenosyl-L-methionine <=> ATP + L-Methionine + H2O (R00177, EC 2.5.1.6). Catalysed by S-adenosylmethionine synthetase: COO91_04662.
2) S-Adenosyl-L-methionine <=> S-Adenosyl-L-homocysteine. S-Adenosyl-L-methionine + DNA cytosine <=> S-Adenosyl-L-homocysteine + 5-Methylcytosine in DNA (R04858, EC 2.1.1.37). Catalysed by DNA (cytosine-5)-methyltransferase 1: COO91_01299, COO91_01985, COO91_03907, COO91_06635, COO91_08099, COO91_08207, COO91_09643, COO91_09706, COO91_09801, COO91_09823, COO91_10404, COO91_10602, COO91_10748.
3) S-Adenosyl-L-homocysteine <=> L-Homocysteine. S-Adenosyl-L-homocysteine + H2O <=> Adenosine + L-Homocysteine (R00192, EC 3.13.2.1). Catalysed by adenosylhomocysteinase: COO91_00374.
4) L-Serine + L-Homocysteine <=> L-Cystathionine. Reaction R01290. No gene is listed for this step.

## Reaction sequence 67 (genes listed for only part of it)
1) Tetrahydrofolate <=> 5,10-Methylenetetrahydrofolate. Reaction R00945 (COO91_02661), as in step 6 of reaction sequence 52.
2) 5,10-Methylenetetrahydrofolate <=> 5,10-Methenyltetrahydrofolate. 5,10-Methylenetetrahydrofolate + NADP+ <=> 5,10-Methenyltetrahydrofolate + NADPH (R01220, EC 1.5.1.5). Catalysed by methylenetetrahydrofolate dehydrogenase (NADP+) / methenyltetrahydrofolate cyclohydrolase: COO91_04113.
3) 5,10-Methenyltetrahydrofolate <=> 10-Formyltetrahydrofolate. 5,10-Methenyltetrahydrofolate + H2O <=> 10-Formyltetrahydrofolate + H+ (R01655, EC 3.5.4.9). Catalysed by methylenetetrahydrofolate dehydrogenase (NADP+) / methenyltetrahydrofolate cyclohydrolase: COO91_04113.
4) 10-Formyltetrahydrofolate <=> Tetrahydrofolate. Reaction R00943. No gene is listed for this step.

## Reaction sequence 68 (genes listed for only part of it)
1) Pyruvate <=> (R)-2-Methylmalate. Reaction R07399. No gene is listed for this step.
2) (R)-2-Methylmalate <=> 2-Methylmaleate. (R)-2-Methylmalate <=> 2-Methylmaleate + H2O (R03896, EC 4.2.1.35). Catalysed by 3-isopropylmalate/(R)-2-methylmalate dehydratase large subunit: COO91_02954; 3-isopropylmalate/(R)-2-methylmalate dehydratase small subunit: COO91_02953.
3) 2-Methylmaleate <=> D-erythro-3-Methylmalate. 2-Methylmaleate + H2O <=> D-erythro-3-Methylmalate (R03898, EC 4.2.1.35). Catalysed by 3-isopropylmalate/(R)-2-methylmalate dehydratase large subunit: COO91_02954; 3-isopropylmalate/(R)-2-methylmalate dehydratase small subunit: COO91_02953.
4) D-erythro-3-Methylmalate <=> 2-Oxobutanoate. 2-Oxobutanoate + CO2 + NADH + H+ <=> D-erythro-3-Methylmalate + NAD+ (R00994, EC 1.1.1.85). Catalysed by 3-isopropylmalate dehydrogenase: COO91_04713.

## Reaction sequence 69 (genes listed for only part of it)
1) GMP <=> Guanosine. GMP + H2O <=> Guanosine + Orthophosphate (R01227, EC 3.1.3.5). Catalysed by 5'/3'-nucleotidase: COO91_02180, COO91_02241; 5'-nucleotidase / UDP-sugar diphosphatase: COO91_08785.
2) Guanosine <=> Guanine. Guanosine + Orthophosphate <=> Guanine + alpha-D-Ribose 1-phosphate (R02147, EC 2.4.2.1). Catalysed by purine-nucleoside/S-methyl-5'-thioadenosine phosphorylase / adenosine deaminase: COO91_06667.
3) Guanine <=> Xanthine. Reaction R01676. No gene is listed for this step.
4) Xanthine <=> Urate. Reaction R02103 (COO91_01330, COO91_02947, COO91_01329, COO91_02948, COO91_01328, COO91_02949), as in step 7 of reaction sequence 18.

## Reaction sequence 70 (genes listed for only part of it)
1) 5-(2-Hydroxyethyl)-4-methylthiazole <=> 4-Methyl-5-(2-phosphooxyethyl)thiazole. Reaction R04448. No gene is listed for this step.
2) New starting compound: 4-Amino-5-hydroxymethyl-2-methylpyrimidine <=> 4-Amino-2-methyl-5-(phosphooxymethyl)pyrimidine. ATP + 4-Amino-5-hydroxymethyl-2-methylpyrimidine <=> ADP + 4-Amino-2-methyl-5-(phosphooxymethyl)pyrimidine (R03471, EC 2.7.1.49). Catalysed by hydroxymethylpyrimidine/phosphomethylpyrimidine kinase: COO91_04128.
3) 4-Amino-2-methyl-5-(phosphooxymethyl)pyrimidine <=> 4-Amino-5-hydroxymethyl-2-methylpyrimidine diphosphate. Reaction R04509 (COO91_04128), as in step 7 of reaction sequence 61.
4) 4-Amino-5-hydroxymethyl-2-methylpyrimidine diphosphate + 4-Methyl-5-(2-phosphooxyethyl)thiazole <=> Thiamin monophosphate. 4-Amino-5-hydroxymethyl-2-methylpyrimidine diphosphate + 4-Methyl-5-(2-phosphooxyethyl)thiazole <=> Diphosphate + Thiamin monophosphate (R03223, EC 2.5.1.3). Catalysed by thiamine-phosphate pyrophosphorylase: COO91_04392.

## Reaction sequence 71 (genes listed for only part of it)
1) L-Arginine <=> Agmatine. L-Arginine <=> Agmatine + CO2 (R00566, EC 4.1.1.19). Catalysed by arginine decarboxylase: COO91_07229.
2) Agmatine <=> Putrescine. Agmatine + H2O <=> Putrescine + Urea (R01157, EC 3.5.3.11). Catalysed by agmatinase: COO91_01744.
3) New starting compound: S-Adenosyl-L-methionine <=> S-Adenosylmethioninamine. Reaction R00178. No gene is listed for this step.
4) S-Adenosylmethioninamine + Putrescine <=> Spermidine. Reaction R01920. No gene is listed for this step.

## Reaction sequence 72 (genes listed for only part of it)
1) L-Tyrosine <=> 3,4-Dihydroxy-L-phenylalanine. L-Tyrosine + Oxygen <=> 3,4-Dihydroxy-L-phenylalanine + H2O (R00731, EC 1.14.18.1). Catalysed by tyrosinase: COO91_00787, COO91_08722.
2) 3,4-Dihydroxy-L-phenylalanine <=> Dopamine. 3,4-Dihydroxy-L-phenylalanine <=> Dopamine + CO2 (R02080, EC 4.1.1.28). Catalysed by aromatic-L-amino-acid/L-tryptophan decarboxylase: COO91_08641.
3) Dopamine <=> L-Noradrenaline. Reaction R02535. No gene is listed for this step.
4) L-Noradrenaline <=> L-Adrenaline. Reaction R02533. No gene is listed for this step.

## Reaction sequence 73 (genes listed for only part of it)
1) sn-Glycerol 3-phosphate <=> 1-Acyl-sn-glycerol 3-phosphate. Reaction R00851. No gene is listed for this step.
2) 1-Acyl-sn-glycerol 3-phosphate <=> Phosphatidate. Phosphatidate + CoA <=> 1-Acyl-sn-glycerol 3-phosphate + Acyl-CoA (R02241, EC 2.3.1.51). Catalysed by 1-acyl-sn-glycerol-3-phosphate acyltransferase: COO91_04947.
3) Phosphatidate <=> 1,2-Diacyl-sn-glycerol. Reaction R02239. No gene is listed for this step.
4) 1,2-Diacyl-sn-glycerol <=> Triacylglycerol. Triacylglycerol + CoA <=> 1,2-Diacyl-sn-glycerol + Acyl-CoA (R02251, EC 2.3.1.20). Catalysed by diacylglycerol/phytol O-acyltransferase: COO91_07254, COO91_07790.

## Reaction sequence 74 (genes listed for only part of it)
1) UDP-N-acetyl-alpha-D-glucosamine <=> UDP-N-acetyl-2-amino-2-deoxy-D-glucuronate. UDP-N-acetyl-alpha-D-glucosamine + 2 NAD+ + H2O <=> UDP-N-acetyl-2-amino-2-deoxy-D-glucuronate + 2 NADH + 2 H+ (R00421, EC 1.1.1.136). Catalysed by UDP-N-acetyl-D-glucosamine/UDP-N-acetyl-D-galactosamine dehydrogenase: COO91_02036.
2) UDP-N-acetyl-2-amino-2-deoxy-D-glucuronate <=> UDP-N-acetyl-D-galactosaminuronic acid. Reaction R08706. No gene is listed for this step.
3) From the substrate of step 1: UDP-N-acetyl-alpha-D-glucosamine <=> UDP-N-acetyl-D-galactosamine. Reaction R00418. No gene is listed for this step.
4) UDP-N-acetyl-D-galactosamine <=> UDP-N-acetyl-D-galactosaminuronic acid. UDP-N-acetyl-D-galactosamine + 2 NAD+ + H2O <=> UDP-N-acetyl-D-galactosaminuronic acid + 2 NADH + 2 H+ (R06894, EC 1.1.1.-). Catalysed by UDP-N-acetyl-D-glucosamine/UDP-N-acetyl-D-galactosamine dehydrogenase: COO91_02036.

## Reaction sequence 75 (genes listed for only part of it)
1) UDP-glucose <=> UDP-glucuronate. UDP-glucose + H2O + 2 NAD+ <=> UDP-glucuronate + 2 NADH + 2 H+ (R00286, EC 1.1.1.22). Catalysed by UDPglucose 6-dehydrogenase: COO91_02665.
2) UDP-glucuronate <=> UDP-D-xylose. UDP-glucuronate <=> UDP-D-xylose + CO2 (R01384, EC 4.1.1.35). Catalysed by UDP-glucuronate decarboxylase: COO91_02666.
3) UDP-D-xylose <=> UDP-L-arabinose. Reaction R01473. No gene is listed for this step.

## Further reactions
  3-Oxohexanoyl-CoA <=> Butanoyl-CoA + Acetyl-CoA. Acetyl-CoA + Butanoyl-CoA <=> CoA + 3-Oxohexanoyl-CoA (R01177, EC 2.3.1.9). Catalysed by acetyl-CoA C-acetyltransferase: COO91_02130.
  Acetoacetyl-CoA <=> Acetyl-CoA. 2 Acetyl-CoA <=> CoA + Acetoacetyl-CoA (R00238, EC 2.3.1.9). Catalysed by acetyl-CoA C-acetyltransferase: COO91_02130.
  3-Oxopropanoate <=> 3-Hydroxypropanoate. 3-Hydroxypropanoate + NADP+ <=> 3-Oxopropanoate + NADPH + H+ (R09289, EC 1.1.1.-). Catalysed by 3-hydroxy acid dehydrogenase / malonic semialdehyde reductase: COO91_00139.
  trans,trans-Farnesyl diphosphate <=> Presqualene diphosphate. 2 trans,trans-Farnesyl diphosphate <=> Diphosphate + Presqualene diphosphate (R00702, EC 2.5.1.21). Catalysed by farnesyl-diphosphate farnesyltransferase: COO91_04180.
  Presqualene diphosphate <=> Squalene. Presqualene diphosphate + NADPH + H+ <=> Diphosphate + Squalene + NADP+ (R02872, EC 2.5.1.21). Catalysed by farnesyl-diphosphate farnesyltransferase: COO91_04180.
  Pyruvate <=> Phosphoenolpyruvate. ATP + Pyruvate + H2O <=> AMP + Phosphoenolpyruvate + Orthophosphate (R00199, EC 2.7.9.2). Catalysed by pyruvate, water dikinase: COO91_00695, COO91_05361, COO91_07472.
  2-Oxoglutarate + Acetyl-CoA <=> (R)-2-Hydroxybutane-1,2,4-tricarboxylate. Acetyl-CoA + H2O + 2-Oxoglutarate <=> (R)-2-Hydroxybutane-1,2,4-tricarboxylate + CoA (R00271, EC 2.3.3.14). Catalysed by homocitrate synthase: COO91_05563; homocitrate synthase NifV: COO91_05479.
  Acetoacetyl-CoA <=> (R)-3-Hydroxybutanoyl-CoA. (R)-3-Hydroxybutanoyl-CoA + NADP+ <=> Acetoacetyl-CoA + NADPH + H+ (R01977, EC 1.1.1.36). Catalysed by acetoacetyl-CoA reductase: COO91_02131.
  2-Oxoglutarate <=> L-Glutamate. L-Glutamate + NADP+ + H2O <=> 2-Oxoglutarate + Ammonia + NADPH + H+ (R00248, EC 1.4.1.3). Catalysed by glutamate dehydrogenase (NAD(P)+): COO91_05328.
  5'-Methylthioadenosine <=> S-Methyl-5-thio-D-ribose 1-phosphate. 5'-Methylthioadenosine + Orthophosphate <=> Adenine + S-Methyl-5-thio-D-ribose 1-phosphate (R01402, EC 2.4.2.28). Catalysed by 5'-methylthioadenosine phosphorylase: COO91_00187; purine-nucleoside/S-methyl-5'-thioadenosine phosphorylase / adenosine deaminase: COO91_06667.
  S-Methyl-5-thio-D-ribose 1-phosphate <=> S-Methyl-5-thio-D-ribulose 1-phosphate (R04420, EC 5.3.1.23). Catalysed by methylthioribose-1-phosphate isomerase: COO91_02461.
  trans-Anhydromevalonate 5-phosphate <=> Isopentenyl phosphate. trans-Anhydromevalonate 5-phosphate <=> Isopentenyl phosphate + CO2 (R12895, EC 4.1.1.126). Catalysed by flavin prenyltransferase: COO91_07408.
  Dolichyl phosphate D-mannose + [Protein]-L-serine <=> (Man)1 (Ser/Thr)1. Dolichyl phosphate D-mannose + [Protein]-L-serine <=> Dolichyl phosphate + G13027 (R07620, EC 2.4.1.109). Catalysed by dolichyl-phosphate-mannose-protein mannosyltransferase: COO91_05366.
  5-Oxopentanoate <=> Glutarate. 5-Oxopentanoate + NAD+ + H2O <=> Glutarate + NADH + H+ (R02401, EC 1.2.1.20). Catalysed by succinate-semialdehyde dehydrogenase / glutarate-semialdehyde dehydrogenase: COO91_07013.
  (S)-2-Hydroxyglutarate <=> 2-Oxoglutarate. (S)-2-Hydroxyglutarate + Quinone <=> 2-Oxoglutarate + Hydroquinone (R12217, EC 1.1.5.13). Catalysed by (S)-2-hydroxyglutarate dehydrogenase: COO91_02154.
  UDP-N-acetyl-alpha-D-glucosamine <=> UDP-3-O-(3-hydroxytetradecanoyl)-N-acetylglucosamine. (3R)-3-Hydroxytetradecanoyl-[acyl-carrier protein] + UDP-N-acetyl-alpha-D-glucosamine <=> Acyl-carrier protein + UDP-3-O-(3-hydroxytetradecanoyl)-N-acetylglucosamine (R04567, EC 2.3.1.129). Catalysed by UDP-N-acetylglucosamine acyltransferase: COO91_03905.
  UDP-3-O-(3-hydroxytetradecanoyl)-N-acetylglucosamine <=> UDP-3-O-(3-hydroxytetradecanoyl)-D-glucosamine. UDP-3-O-(3-hydroxytetradecanoyl)-N-acetylglucosamine + H2O <=> UDP-3-O-(3-hydroxytetradecanoyl)-D-glucosamine + Acetate (R04587, EC 3.5.1.108). Catalysed by UDP-3-O-[3-hydroxymyristoyl] N-acetylglucosamine deacetylase: COO91_03903.
  UDP-3-O-(3-hydroxytetradecanoyl)-D-glucosamine <=> UDP-2,3-bis(3-hydroxytetradecanoyl)glucosamine. UDP-3-O-(3-hydroxytetradecanoyl)-D-glucosamine + (3R)-3-Hydroxytetradecanoyl-[acyl-carrier protein] <=> UDP-2,3-bis(3-hydroxytetradecanoyl)glucosamine + Acyl-carrier protein (R04550, EC 2.3.1.191). Catalysed by UDP-3-O-[3-hydroxymyristoyl] glucosamine N-acyltransferase: COO91_06703.
  UDP-2,3-bis(3-hydroxytetradecanoyl)glucosamine + Lipid X <=> Lipid A disaccharide. UDP-2,3-bis(3-hydroxytetradecanoyl)glucosamine + Lipid X <=> UDP + Lipid A disaccharide (R04606, EC 2.4.1.182). Catalysed by lipid-A-disaccharide synthase: COO91_03906.
  Uridine <=> alpha-D-Ribose 1-phosphate. Uridine + Orthophosphate <=> Uracil + alpha-D-Ribose 1-phosphate (R01876, EC 2.4.2.3). Catalysed by uridine phosphorylase: COO91_02103.
  Chorismate <=> 4-Hydroxybenzoate. 4-Hydroxybenzoate + Pyruvate <=> Chorismate (R01302, EC 4.1.3.40). Catalysed by chorismate lyase: COO91_02885.
  4-Hydroxybenzoate + all-trans-Polyprenyl diphosphate <=> 4-Hydroxy-3-polyprenylbenzoate. all-trans-Polyprenyl diphosphate + 4-Hydroxybenzoate <=> 4-Hydroxy-3-polyprenylbenzoate + Diphosphate (R05000, EC 2.5.1.39). Catalysed by 4-hydroxybenzoate polyprenyltransferase: COO91_08937.
  4-Hydroxy-3-polyprenylbenzoate <=> 2-Polyprenylphenol. 2-Polyprenylphenol + CO2 <=> 4-Hydroxy-3-polyprenylbenzoate (R04985, EC 4.1.1.98). Catalysed by 4-hydroxy-3-polyprenylbenzoate decarboxylase: COO91_05434; flavin prenyltransferase: COO91_07408.
  2-Polyprenyl-6-methoxyphenol <=> 2-Methoxy-6-all-trans-polyprenyl-1,4-benzoquinol. 2-Polyprenyl-6-methoxyphenol + Oxygen <=> 2-Methoxy-6-all-trans-polyprenyl-1,4-benzoquinol + H2O (R12658, EC 1.14.13.-). Catalysed by 2-octaprenyl-6-methoxyphenol hydroxylase: COO91_09041.
  Xylitol <=> D-Xylulose. Xylitol + NAD+ <=> D-Xylulose + NADH + H+ (R01896, EC 1.1.1.14). Catalysed by L-iditol 2-dehydrogenase: COO91_00408, COO91_03185.
  N-Succinyl-2-L-amino-6-oxoheptanedioate <=> N-Succinyl-LL-2,6-diaminoheptanedioate. N-Succinyl-LL-2,6-diaminoheptanedioate + 2-Oxoglutarate <=> N-Succinyl-2-L-amino-6-oxoheptanedioate + L-Glutamate (R04475, EC 2.6.1.17). Catalysed by acetylornithine/N-succinyldiaminopimelate aminotransferase: COO91_03971.
  (3S)-3-Hydroxyadipyl-CoA <=> 3-Oxoadipyl-CoA. (3S)-3-Hydroxyadipyl-CoA + NAD+ <=> 3-Oxoadipyl-CoA + NADH + H+ (R06941, EC 1.1.1.157). Catalysed by 3-hydroxybutyryl-CoA dehydrogenase: COO91_09464.
  Coproporphyrin III <=> Fe-coproporphyrin III. Fe-coproporphyrin III + 2 H+ <=> Coproporphyrin III + Fe2+ (R11329, EC 4.99.1.9). Catalysed by protoporphyrin/coproporphyrin ferrochelatase: COO91_03164, COO91_03493.
  Oxaloacetate + Propanoyl-CoA <=> 2-Methylcitrate. 2-Methylcitrate + CoA <=> Propanoyl-CoA + Oxaloacetate + H2O (R00931, EC 2.3.3.5). Catalysed by 2-methylcitrate synthase: COO91_02982.

This pathway is Metabolic pathways - Nostoc flagelliforme.
KEGG pathway nfl01100
